One subsystem of Gut microbiome atlas model msp_0046, a genome-scale metabolic model of Bacteroides uniformis (metagenomic species pangenome msp_0046): 4 reactions.
The model file names no subsystems; reactions are grouped by the subsystem or pathway that their identifiers have in BiGG, VMH, KEGG or MetaCyc, so a group may be only a fragment of its pathway.

1. NADPH:p-benzoquinone oxidoreductase, EC 1.6.5.6, 1.6.5.2
   NADPH + H+ + Chinone → NADP + Quinol  (cytosol)

2. Acylamide aminohydrolase, EC 3.5.1.4
   H2O + Benzamide → NH3 + Benzoate  (cytosol)

3. Nitrile aminohydrolase, EC 3.5.5.1
   2 H2O + Cyanobenzene ⇌ NH3 + Benzoate  (cytosol)

4. 3-hydroxy-5-oxohexanoyl-CoA:acetate CoA-transferase, EC 2.8.3.8
   Acetyl-CoA + 3-Hydroxy-5-oxohexanoate ⇌ Acetate + 3-Hydroxy-5-oxohexanoyl-CoA  (cytosol)

Subsystem: Aminobenzoate degradation